Pathway: 2-Oxocarboxylic acid metabolism - Nonlabens dokdonensis
KEGG pathway ndo01210
Organism: Nonlabens dokdonensis (Prokaryotes > Bacteria > Bacteroidota > Nonlabens)
Projected from a reference pathway through KEGG orthologs, so not all of it need apply to this organism.
Class: Pathway map

Citrate cycle, first carbon oxidation, oxaloacetate => 2-oxoglutarate (module M00010, complete in this genome):
1. Oxaloacetate + Acetyl-CoA => Citrate. Citrate + CoA <=> Acetyl-CoA + H2O + Oxaloacetate (R00351, EC 2.3.3.1). Catalysed by citrate synthase: gltA (DDD_0510).
2. Citrate => Isocitrate. Citrate <=> cis-Aconitate + H2O (R01325, EC 4.2.1.3). Catalysed by aconitate hydratase: DDD_2383. Then: Isocitrate <=> cis-Aconitate + H2O (R01900, EC 4.2.1.3). Catalysed by aconitate hydratase: DDD_2383. Alternatively: Citrate <=> Isocitrate (R01324, EC 4.2.1.3). Catalysed by aconitate hydratase: DDD_2383.
3. Isocitrate => 2-Oxoglutarate. Isocitrate + NADP+ <=> Oxalosuccinate + NADPH + H+ (R01899, EC 1.1.1.42). Catalysed by isocitrate dehydrogenase: DDD_0127, leuB-2 (DDD_3486). Then: Oxalosuccinate <=> 2-Oxoglutarate + CO2 (R00268, EC 1.1.1.42). Catalysed by isocitrate dehydrogenase: DDD_0127, leuB-2. Alternatively: Isocitrate + NADP+ <=> 2-Oxoglutarate + CO2 + NADPH + H+ (R00267, EC 1.1.1.42). Catalysed by isocitrate dehydrogenase: DDD_0127, leuB-2.

Further reactions:
  3-Methyl-2-oxobutanoic acid <=> L-Valine. L-Valine + 2-Oxoglutarate <=> 3-Methyl-2-oxobutanoic acid + L-Glutamate (R01214, EC 2.6.1.42). Catalysed by branched-chain amino acid aminotransferase: ilvE (DDD_2842), DDD_3342.
  (S)-3-Methyl-2-oxopentanoic acid <=> L-Isoleucine. L-Isoleucine + 2-Oxoglutarate <=> (S)-3-Methyl-2-oxopentanoic acid + L-Glutamate (R02199, EC 2.6.1.42). Catalysed by branched-chain amino acid aminotransferase: ilvE, DDD_3342.
  N-Acetyl-L-glutamate 5-semialdehyde => N-Acetylornithine. N-Acetylornithine + 2-Oxoglutarate <=> N-Acetyl-L-glutamate 5-semialdehyde + L-Glutamate (R02283, EC 2.6.1.11). Catalysed by acetylornithine/N-succinyldiaminopimelate aminotransferase: argD (DDD_3526).
  L-Aspartate => 4-Phospho-L-aspartate. ATP + L-Aspartate <=> ADP + 4-Phospho-L-aspartate (R00480, EC 2.7.2.4). Catalysed by aspartate kinase: DDD_1800, DDD_3258.
  4-Phospho-L-aspartate => L-Aspartate 4-semialdehyde. L-Aspartate 4-semialdehyde + Orthophosphate + NADP+ <=> 4-Phospho-L-aspartate + NADPH + H+ (R02291, EC 1.2.1.11). Catalysed by aspartate-semialdehyde dehydrogenase: DDD_1330.
  Links 2-Oxoglutarate + L-Phenylalanine and L-Glutamate + Phenylpyruvate. L-Phenylalanine + 2-Oxoglutarate <=> Phenylpyruvate + L-Glutamate (R00694, EC 2.6.1.1). Catalysed by aspartate aminotransferase: aspB (DDD_0580), aatA (DDD_1856).
  Links 2-Oxoglutarate + L-Tyrosine and L-Glutamate + 3-(4-Hydroxyphenyl)pyruvate. L-Tyrosine + 2-Oxoglutarate <=> 3-(4-Hydroxyphenyl)pyruvate + L-Glutamate (R00734, EC 2.6.1.1). Catalysed by aspartate aminotransferase: aspB, aatA.
  2-Oxoglutarate => Succinyl-CoA. 2-Oxoglutarate + CoA + NAD+ <=> Succinyl-CoA + CO2 + NADH + H+ (R08549, EC 1.2.1.105). Catalysed by 2-oxoglutarate dehydrogenase E1 component: kgd (DDD_1715); dihydrolipoyl dehydrogenase: lpdA2 (DDD_2157), lpd (DDD_3568); 2-oxoglutarate dehydrogenase E2 component (dihydrolipoamide succinyltransferase): bfmBB (DDD_0453), sucB (DDD_1716), pdhC (DDD_2198).
  2-Oxoadipate => Glutaryl-CoA. 2-Oxoadipate + CoA + NAD+ <=> Glutaryl-CoA + CO2 + NADH + H+ (R01933, EC 1.2.1.-). Catalysed by dihydrolipoyl dehydrogenase: lpdA2, lpd; 2-oxoglutarate dehydrogenase E2 component (dihydrolipoamide succinyltransferase): bfmBB, sucB, pdhC.
  Pyruvate => Acetyl-CoA. Pyruvate + CoA + NAD+ <=> Acetyl-CoA + CO2 + NADH + H+ (R00209, EC 1.2.1.104). Catalysed by pyruvate dehydrogenase E1 component subunit alpha: pdhA (DDD_2015); pyruvate dehydrogenase E1 component subunit beta: pdhB (DDD_1031); dihydrolipoyl dehydrogenase: lpdA2, lpd; pyruvate dehydrogenase E2 component (dihydrolipoyllysine-residue acetyltransferase): DDD_2016.
  3-Methyl-2-oxobutanoic acid => 2-Methylpropanoyl-CoA. 3-Methyl-2-oxobutanoic acid + CoA + NAD+ <=> 2-Methylpropanoyl-CoA + CO2 + NADH + H+ (R01210, EC 1.2.1.25). Catalysed by dihydrolipoyl dehydrogenase: lpdA2, lpd; 2-oxoisovalerate dehydrogenase E1 component: DDD_2200, DDD_3159.
  2-Oxobutanoate <=> (S)-2-Aminobutanoate. (S)-2-Aminobutanoate + 2-Oxoglutarate <=> 2-Oxobutanoate + L-Glutamate (R10991, EC 2.6.1.42). Catalysed by branched-chain amino acid aminotransferase: ilvE, DDD_3342.
  (S)-3-Methyl-2-oxopentanoic acid => (S)-2-Methylbutanoyl-CoA. (S)-3-Methyl-2-oxopentanoic acid + CoA + NAD+ <=> (S)-2-Methylbutanoyl-CoA + CO2 + NADH + H+ (R03171, EC 1.2.1.25). Catalysed by dihydrolipoyl dehydrogenase: lpdA2, lpd; 2-oxoisovalerate dehydrogenase E1 component: DDD_2200, DDD_3159.
  Oxaloacetate <=> L-Aspartate. L-Aspartate + 2-Oxoglutarate <=> Oxaloacetate + L-Glutamate (R00355, EC 2.6.1.1). Catalysed by aspartate aminotransferase: aspB, aatA.
  4-Methyl-2-oxopentanoate <=> L-Leucine. L-Leucine + 2-Oxoglutarate <=> 4-Methyl-2-oxopentanoate + L-Glutamate (R01090, EC 2.6.1.42). Catalysed by branched-chain amino acid aminotransferase: ilvE, DDD_3342.
  4-Methyl-2-oxopentanoate => 3-Methylbutanoyl-CoA. 4-Methyl-2-oxopentanoate + CoA + NAD+ <=> 3-Methylbutanoyl-CoA + CO2 + NADH + H+ (R01651, EC 1.2.1.25). Catalysed by dihydrolipoyl dehydrogenase: lpdA2, lpd; 2-oxoisovalerate dehydrogenase E1 component: DDD_2200, DDD_3159.
  Links 2-Oxo-5-methylthiopentanoic acid and Homomethionine. 2-Oxo-5-methylthiopentanoic acid + L-Amino acid <=> Homomethionine + 2-Oxo acid (R08622, EC 2.6.1.-). Catalysed by branched-chain amino acid aminotransferase: ilvE, DDD_3342.
  Links 2-Oxo-6-methylthiohexanoic acid and Dihomomethionine. 2-Oxo-6-methylthiohexanoic acid + L-Amino acid <=> Dihomomethionine + 2-Oxo acid (R08626, EC 2.6.1.-). Catalysed by branched-chain amino acid aminotransferase: ilvE, DDD_3342.

Modules complete in this genome:
  Citrate cycle, first carbon oxidation, oxaloacetate => 2-oxoglutarate (M00010)
  Citrate cycle, second carbon oxidation, 2-oxoglutarate => oxaloacetate (M00011)
  Pyruvate oxidation, pyruvate => acetyl-CoA (M00307)
